One subsystem of Generic genome-scale metabolic model of Homo sapiens (lalith747/se23ucab012-imat-metabolic-pipeline), a genome-scale metabolic model of Homo sapiens: 20 reactions and 41 genes.

- O2 + tetrahydrobiopterin + tryptophan -> 4alpha-hydroxytetrahydrobiopterin + 5-hydroxy-L-tryptophan in the cytosol. L-tryptophan,tetrahydrobiopterin:oxygen oxidoreductase(5-hydroxylating) (EC 1.14.16.4), encoded by TPH1 or TPH2.
- 5-hydroxy-L-tryptophan + H+ -> CO2 + serotonin in the cytosol. 5-Hydroxy-L-tryptophan decarboxy-lyase (EC 4.1.1.28), encoded by DDC. PMID 11513473.
- acetyl-CoA + serotonin -> CoA + H+ + N-acetyl-serotonin in the cytosol. acetyl-CoA:aralkylamine N-acetyltransferase (EC 2.3.1.87), encoded by AANAT.
- N-acetyl-serotonin + SAM -> H+ + melatonin + SAH in the cytosol. S-adenosyl-L-homocysteine:N-acetylserotonin O-methyltransferase (EC 2.1.1.4), encoded by ASMT.
- 6-hydroxymelatonin + H+ <-> hydroxide + melatonin in the cytosol. melatonin,NADPH-hemoprotein reductase:oxygen oxidoreductase (EC 1.14.14.1), encoded by CYP1B1 or CYP1A1 or CYP1A2. PMID 12044950.
- hydroxide + melatonin <-> melatonin radical in the cytosol. hydroxide to melatonin radical conversion, no gene assigned. PMID 12044950.
- cyclic-3-hydroxymelatonin + H2O <-> hydroxide + melatonin radical in the cytosol. cyclic-3-hydroxymelatonin hydrolysis, no gene assigned. PMID 12044950.
- melatonin + O2 -> formyl-N-acetyl-5-methoxykynurenamine in the cytosol. melatonin:oxygen 2,3-dioxygenase (indole-decyclizing) (EC 1.13.11.52), encoded by IDO1 or IDO2. PMID 12044950, 12044950.
- 2 formyl-N-acetyl-5-methoxykynurenamine + H2O2 -> CO2 + formate + H+ + 2 N-acetyl-5-methoxykynuramine in the cytosol. formyl-N-acetyl-5-methoxykynurenamine decarboxylation, no gene assigned. PMID 12044950.
- formaldehyde + serotonin -> 6-hydroxy-1,2,3,4-tetrahydro-beta-carboline + H2O in the cytosol. Pictet-Spengler condensation of serotonin with formaldehyde, no gene assigned. PMID 8891913.
- SAM + serotonin -> H+ + N-methylserotonin + SAH in the cytosol. S-Adenosyl-L-methionine:amine N-methyltransferase (EC 2.1.1.49), encoded by INMT.
- N-methylserotonin + SAM <-> bufotenine + 2 H+ + SAH in the cytosol. S-Adenosyl-L-methionine:amine N-methyltransferase (EC 2.1.1.49), encoded by INMT.
- O2 + serotonin -> formyl-5-hydroxykynurenamine in the cytosol. 5-hydroxytryptamine:oxygen 2,3-dioxygenase (indole-decyclizing) (EC 1.13.11.52), encoded by IDO1 or IDO2.
- H2O + O2 + serotonin -> 5-hydroxyindoleacetaldehyde + H+ + H2O2 + NH3 in the cytosol. 5-Hydroxytryptamine:oxygen oxidoreductase(deaminating)(flavin-containing) (EC 1.4.3.4), encoded by MAOB or MAOA.
- 5-hydroxyindoleacetaldehyde + H2O + NAD+ -> 5-hydroxyindoleacetate + 2 H+ + NADH in the cytosol. 5-Hydroxyindoleacetaldehyde:NAD+ oxidoreductase (EC 1.2.1.3), encoded by ALDH3A2 or ALDH2 or ALDH1B1 or ALDH9A1 or ALDH7A1. PMID 8155713, 8605195.
- 5-hydroxyindoleacetate + SAM -> 5-methoxyindoleacetate + H+ + SAH in the cytosol. S-Adenosyl-L-methionine:N-acetylserotonin O-methyltransferase (EC 2.1.1.4), encoded by ASMT.
- 5-hydroxyindoleacetaldehyde + H2O + O2 -> 5-hydroxyindoleacetate + H+ + H2O2 in the cytosol. 5-hydroxyindoleacetaldehyde:oxygen oxidoreductase (EC 1.2.3.1), encoded by AOX1. PMID 11569919, 16143537.
- 5-hydroxyindoleacetaldehyde + H+ + NADPH <-> 5-hydroxytryptophol + NADP+ in the cytosol. alcohol dehydrogenase (5-hydroxyindoleacetaldehyde) (EC 1.1.1.1), encoded by ADHFE1 or ADH6 or ADH1A or ADH7 or ADH1B or ADH5 or ADH4 or ADH1C. PMID 10336614, 10336614, 10336614.
- 5-hydroxytryptophol + SAM -> 5-methoxytryptophol + H+ + SAH in the cytosol. catechol O-methyltransferase (5-hydroxytryptophol) (EC 2.1.1.6), encoded by COMT or LRRC51. PMID 7743212, 11821057.
- 6-hydroxymelatonin-sulfate + H+ <-> 6-hydroxymelatonin + sulfite in the cytosol. 6-hydroxymelatonin-sulfate to 6-hydroxymelatonin conversion (EC 2.8.2.-), encoded by NDST1 or CHST10 or SULT4A1 or CHST5 or NDST4 or CHST7 or HS2ST1 or CHST9 or SULT1B1 or GAL3ST4 or SULT1C2 or SULT1A3.

Genes: TPH1, TPH2, DDC, AANAT, ASMT, CYP1B1, CYP1A1, CYP1A2, NDST1, CHST10, SULT4A1, CHST5, NDST4, CHST7, HS2ST1, CHST9, SULT1B1, GAL3ST4, SULT1C2, SULT1A3, IDO1, IDO2, INMT, MAOB, MAOA, ALDH3A2, ALDH2, ALDH1B1, ALDH9A1, ALDH7A1, AOX1, ADHFE1, ADH6, ADH1A, ADH7, ADH1B, ADH5, ADH4, ADH1C, COMT, LRRC51

Subsystem: Serotonin and melatonin biosynthesis